Pathway: Valine, leucine and isoleucine biosynthesis - Staphylococcus aureus subsp. aureus MW2 (CA-MRSA)
KEGG pathway sam00290
Organism: Staphylococcus aureus subsp. aureus MW2 (CA-MRSA) (Prokaryotes > Bacteria > Bacilli > Staphylococcus)
The steps and any description are KEGG's general ones. This genome's genes are matched to them by orthology.
Class: Metabolism > Amino acid metabolism

Valine/isoleucine biosynthesis, pyruvate => valine / 2-oxobutanoate => isoleucine (module M00019, complete in this genome)
Step 1: Pyruvate => (S)-2-Acetolactate. (S)-2-Acetolactate + CO2 <=> 2 Pyruvate (R00226, EC 2.2.1.6). Catalysed by acetolactate synthase I/II/III large subunit: ilvB (MW1978), alsS (MW2132); acetolactate synthase I/III small subunit: ORFID:MW1979 (MW1979).
Step 2: (S)-2-Acetolactate <=> 3-Hydroxy-3-methyl-2-oxobutanoic acid (R05071, EC 1.1.1.86). Catalysed by ketol-acid reductoisomerase: ilvC (MW1980).
Step 3: 3-Hydroxy-3-methyl-2-oxobutanoic acid <=> (R)-2,3-Dihydroxy-3-methylbutanoate. (R)-2,3-Dihydroxy-3-methylbutanoate + NADP+ <=> 3-Hydroxy-3-methyl-2-oxobutanoic acid + NADPH + H+ (R04440, EC 1.1.1.86). Catalysed by ketol-acid reductoisomerase: ilvC.
  Alternative to steps 2-3: (S)-2-Acetolactate => (R)-2,3-Dihydroxy-3-methylbutanoate. (R)-2,3-Dihydroxy-3-methylbutanoate + NADP+ <=> (S)-2-Acetolactate + NADPH + H+ (R04439, EC 1.1.1.86). Catalysed by ketol-acid reductoisomerase: ilvC.
Step 4: (R)-2,3-Dihydroxy-3-methylbutanoate => 3-Methyl-2-oxobutanoic acid. (R)-2,3-Dihydroxy-3-methylbutanoate <=> 3-Methyl-2-oxobutanoic acid + H2O (R04441, EC 4.2.1.9). Catalysed by dihydroxy-acid dehydratase: ilvD (MW1977).
Step 5: 3-Methyl-2-oxobutanoic acid => L-Valine. L-Valine + 2-Oxoglutarate <=> 3-Methyl-2-oxobutanoic acid + L-Glutamate (R01214, EC 2.6.1.42). Catalysed by branched-chain amino acid aminotransferase: ilvE (MW0509).
Step 6: New starting compound: 2-Oxobutanoate => (S)-2-Aceto-2-hydroxybutanoate. Pyruvate + 2-Oxobutanoate <=> (S)-2-Aceto-2-hydroxybutanoate + CO2 (R08648, EC 2.2.1.6). Catalysed by acetolactate synthase I/II/III large subunit: ilvB, alsS; acetolactate synthase I/III small subunit: ORFID:MW1979.
Step 7: (S)-2-Aceto-2-hydroxybutanoate <=> (R)-3-Hydroxy-3-methyl-2-oxopentanoate (R05069, EC 1.1.1.86). Catalysed by ketol-acid reductoisomerase: ilvC.
Step 8: (R)-3-Hydroxy-3-methyl-2-oxopentanoate <=> (R)-2,3-Dihydroxy-3-methylpentanoate. (R)-2,3-Dihydroxy-3-methylpentanoate + NADP+ <=> (R)-3-Hydroxy-3-methyl-2-oxopentanoate + NADPH + H+ (R05068, EC 1.1.1.86). Catalysed by ketol-acid reductoisomerase: ilvC.
Step 9: (R)-2,3-Dihydroxy-3-methylpentanoate => (S)-3-Methyl-2-oxopentanoic acid. (R)-2,3-Dihydroxy-3-methylpentanoate <=> (S)-3-Methyl-2-oxopentanoic acid + H2O (R05070, EC 4.2.1.9). Catalysed by dihydroxy-acid dehydratase: ilvD.
Step 10: (S)-3-Methyl-2-oxopentanoic acid => L-Isoleucine. L-Isoleucine + 2-Oxoglutarate <=> (S)-3-Methyl-2-oxopentanoic acid + L-Glutamate (R02199, EC 2.6.1.42). Catalysed by branched-chain amino acid aminotransferase: ilvE.

Leucine biosynthesis, 2-oxoisovalerate => 2-oxoisocaproate (module M00432, complete in this genome)
Step 1: 3-Methyl-2-oxobutanoic acid + Acetyl-CoA => alpha-Isopropylmalate. alpha-Isopropylmalate + CoA <=> Acetyl-CoA + 3-Methyl-2-oxobutanoic acid + H2O (R01213, EC 2.3.3.13). Catalysed by 2-isopropylmalate synthase: ORFID:MW0859 (MW0859), leuA (MW1981).
Step 2: alpha-Isopropylmalate <=> (2R,3S)-3-Isopropylmalate. alpha-Isopropylmalate <=> 2-Isopropylmaleate + H2O (R03968, EC 4.2.1.33). Catalysed by 3-isopropylmalate/(R)-2-methylmalate dehydratase large subunit: leuC (MW1983); 3-isopropylmalate/(R)-2-methylmalate dehydratase small subunit: leuD (MW1984). Then: (2R,3S)-3-Isopropylmalate <=> 2-Isopropylmaleate + H2O (R04001, EC 4.2.1.33). Catalysed by 3-isopropylmalate/(R)-2-methylmalate dehydratase large subunit: leuC; 3-isopropylmalate/(R)-2-methylmalate dehydratase small subunit: leuD.
Step 3: (2R,3S)-3-Isopropylmalate => 4-Methyl-2-oxopentanoate. (2R,3S)-3-Isopropylmalate + NAD+ <=> (2S)-2-Isopropyl-3-oxosuccinate + NADH + H+ (R04426, EC 1.1.1.85). Catalysed by 3-isopropylmalate dehydrogenase: leuB (MW1982). Then: 4-Methyl-2-oxopentanoate + CO2 <=> (2S)-2-Isopropyl-3-oxosuccinate (R01652). Non-enzymatic.

Isoleucine biosynthesis, pyruvate => 2-oxobutanoate (module M00535, partly present)
Step 1: Pyruvate => (R)-2-Methylmalate. Reaction R07399. No gene is listed for this step.
Step 2: (R)-2-Methylmalate => 2-Methylmaleate. (R)-2-Methylmalate <=> 2-Methylmaleate + H2O (R03896, EC 4.2.1.35). Catalysed by 3-isopropylmalate/(R)-2-methylmalate dehydratase large subunit: leuC; 3-isopropylmalate/(R)-2-methylmalate dehydratase small subunit: leuD.
Step 3: 2-Methylmaleate => D-erythro-3-Methylmalate. 2-Methylmaleate + H2O <=> D-erythro-3-Methylmalate (R03898, EC 4.2.1.35). Catalysed by 3-isopropylmalate/(R)-2-methylmalate dehydratase large subunit: leuC; 3-isopropylmalate/(R)-2-methylmalate dehydratase small subunit: leuD.
Step 4: D-erythro-3-Methylmalate => 2-Oxobutanoate. 2-Oxobutanoate + CO2 + NADH + H+ <=> D-erythro-3-Methylmalate + NAD+ (R00994, EC 1.1.1.85). Catalysed by 3-isopropylmalate dehydrogenase: leuB.

Further reactions
  L-Threonine => 2-Oxobutanoate. L-Threonine <=> 2-Oxobutanoate + Ammonia (R00996, EC 4.3.1.19). Catalysed by threonine dehydratase: ORFID:MW1327 (MW1327), ilvA (MW1985).
  L-Leucine <=> 4-Methyl-2-oxopentanoate. L-Leucine + 2-Oxoglutarate <=> 4-Methyl-2-oxopentanoate + L-Glutamate (R01090, EC 2.6.1.42). Catalysed by branched-chain amino acid aminotransferase: ilvE.

Compounds on the reference map, across all species
Pyruvate; Acetyl-CoA; 2-Oxobutanoate; L-Leucine; 3-Methyl-2-oxobutanoic acid; L-Valine; L-Threonine; 4-Methyl-2-oxopentanoate; L-Isoleucine; (S)-3-Methyl-2-oxopentanoic acid; 2-Methylmaleate; alpha-Isopropylmalate; (R)-2-Methylmalate; 2-Isopropylmaleate; 3-Hydroxy-3-methyl-2-oxobutanoic acid; (2S)-2-Isopropyl-3-oxosuccinate; (R)-2,3-Dihydroxy-3-methylbutanoate; (2R,3S)-3-Isopropylmalate; (S)-2-Aceto-2-hydroxybutanoate; (R)-2,3-Dihydroxy-3-methylpentanoate; (S)-2-Acetolactate; D-erythro-3-Methylmalate; (R)-3-Hydroxy-3-methyl-2-oxopentanoate

Modules complete in this genome
  Valine/isoleucine biosynthesis, pyruvate => valine / 2-oxobutanoate => isoleucine (M00019)
  Isoleucine biosynthesis, threonine => 2-oxobutanoate => isoleucine (M00570)
  Leucine biosynthesis, 2-oxoisovalerate => 2-oxoisocaproate (M00432)

Related pathways
  Glycine, serine and threonine metabolism; Valine, leucine and isoleucine degradation; Pyruvate metabolism
